NAD metabolism in Klebsiella sp M5al
Subsystem of AGORA2 Klebsiella sp M5al, a genome-scale metabolic model of Klebsiella sp M5al, version 2.01. It holds 19 reactions and 18 genes.
Reactions are grouped by the subsystem they have in other AGORA2 strains.

1. L-aspartate oxidase (ASPO1), EC 1.4.3.16
   L-aspartate + Water + O2 -> Hydrogen peroxide + Ammonium + Oxaloacetate  (cytoplasm)
   Genes: Klebsiella_sp_M5al__.RAST.CDS.4278
   MetaNetX MNXR81763

2. L-aspartate oxidase (ASPO5), EC 1.4.3.16
   L-aspartate + Fumarate -> proton + Iminoaspartate + Succinate  (cytoplasm)

3. quinolinate synthase (QULNS), EC 4.1.99.-
   Dihydroxyacetone phosphate + Iminoaspartate -> 2 Water + hydrogenphosphate + quinolinate(2-)  (cytoplasm)
   Genes: Klebsiella_sp_M5al__.RAST.CDS.1670
   MetaNetX MNXR84092

4. Nicotinate-Nucleotide Diphosphorylase (Carboxylating) (NNDPR), EC 2.4.2.19
   2 proton + 5-Phospho-alpha-D-ribose 1-diphosphate + quinolinate(2-) -> Carbon dioxide + Nicotinate D-ribonucleotide + Diphosphate  (cytoplasm)
   Genes: Klebsiella_sp_M5al__.RAST.CDS.940
   Rhea 12736; KEGG R03348; MetaNetX MNXR101980

5. Nicotinate-Nucleotide Adenylyltransferase (NNATr), EC 2.7.7.1, 2.7.7.18
   ATP + proton + Nicotinate D-ribonucleotide -> Deamino-NAD+ + Diphosphate  (cytoplasm)
   Genes: Klebsiella_sp_M5al__.RAST.CDS.1578
   Rhea 22863; KEGG R03005; MetaNetX MNXR101978

6. NAD synthase (nh3) (NADS1), EC 6.3.1.5, 6.3.5.1
   ATP + Deamino-NAD+ + Ammonium -> AMP + proton + Nicotinamide adenine dinucleotide + Diphosphate  (cytoplasm)
   Genes: Klebsiella_sp_M5al__.RAST.CDS.2299
   Rhea 21191; KEGG R00189; MetaNetX MNXR101897

7. Nicotinate-nucleotide dimethylbenzimidazole phosphoribosyltransferase (NNDMBRT), EC 2.4.2.21
   5,6-Dimethylbenzimidazole + Nicotinate D-ribonucleotide -> N1-(5-Phospho-alpha-D-ribosyl)-5,6-dimethylbenzimidazole + proton + Nicotinate  (cytoplasm)
   Genes: Klebsiella_sp_M5al__.RAST.CDS.4598
   MetaNetX MNXR3837

8. NAPRTase (NAPRT), EC 2.4.2.11
   proton + Nicotinate + 5-Phospho-alpha-D-ribose 1-diphosphate -> Nicotinate D-ribonucleotide + Diphosphate  (cytoplasm)
   Genes: Klebsiella_sp_M5al__.RAST.CDS.1930
   MetaNetX MNXR101910

9. Nicotinate D-Ribonucleotide Phosphohydrolase (NT5C), EC 3.1.3.-, 3.1.3.5
   Water + Nicotinate D-ribonucleotide -> Nicotinate D-ribonucleoside + hydrogenphosphate  (cytoplasm)
   Genes: Klebsiella_sp_M5al__.RAST.CDS.1342
   Rhea 30938; KEGG R03346; MetaNetX MNXR102027

10. nucleotide phosphatase (NP1_r), EC 2.4.2.1
   proton + Nicotinate + alpha-D-Ribose 1-phosphate <-> Nicotinate D-ribonucleoside + hydrogenphosphate  (cytoplasm)
   Genes: Klebsiella_sp_M5al__.RAST.CDS.2243 or Klebsiella_sp_M5al__.RAST.CDS.799
   MetaNetX MNXR3856

11. L-aspartate oxidase (ASPO6), EC 1.4.3.16
   L-aspartate + O2 -> Hydrogen peroxide + proton + Iminoaspartate  (cytoplasm)
   Genes: Klebsiella_sp_M5al__.RAST.CDS.4278
   MetaNetX MNXR81767

12. NAD Kinase (NADK), EC 2.7.1.23
   ATP + Nicotinamide adenine dinucleotide -> ADP + proton + Nicotinamide adenine dinucleotide phosphate  (cytoplasm)
   Genes: Klebsiella_sp_M5al__.RAST.CDS.4313
   Rhea 18632; KEGG R00104; MetaNetX MNXR101882

13. NAD kinase (dTTP) (NADK2), EC 2.7.1.23
   dTTP + Nicotinamide adenine dinucleotide -> dTDP + proton + Nicotinamide adenine dinucleotide phosphate  (cytoplasm)
   Genes: Klebsiella_sp_M5al__.RAST.CDS.4313
   MetaNetX MNXR94325

14. NAD(P) transhydrogenase (B-specific) (THD1), EC 1.6.1.1
   Nicotinamide adenine dinucleotide + Nicotinamide adenine dinucleotide phosphate - reduced <-> Nicotinamide adenine dinucleotide - reduced + Nicotinamide adenine dinucleotide phosphate  (cytoplasm)
   Genes: Klebsiella_sp_M5al__.RAST.CDS.170 or Klebsiella_sp_M5al__.RAST.CDS.3243 or Klebsiella_sp_M5al__.RAST.CDS.3242
   MetaNetX MNXR3771

15. nicotinamide-nucleotide adenylyltransferase (NMNAT), EC 2.7.7.1, 2.7.7.18
   ATP + proton + NMN -> Nicotinamide adenine dinucleotide + Diphosphate  (cytoplasm)
   Genes: Klebsiella_sp_M5al__.RAST.CDS.804
   Rhea 21363; KEGG R00137; MetaNetX MNXR95841

16. NMN phosphatase (NMNPH), EC 3.1.3.2
   ADP + proton + NMN -> ATP + N-Ribosylnicotinamide  (cytoplasm)
   Genes: Klebsiella_sp_M5al__.RAST.CDS.804
   MetaNetX MNXR4644

17. Purine-Nucleoside Phosphorylase (PNP), EC 2.4.2.-, 2.4.2.1
   hydrogenphosphate + N-Ribosylnicotinamide <-> proton + Nicotinamide + alpha-D-Ribose 1-phosphate  (cytoplasm)
   Genes: Klebsiella_sp_M5al__.RAST.CDS.799 or Klebsiella_sp_M5al__.RAST.CDS.2243 or Klebsiella_sp_M5al__.RAST.CDS.189
   KEGG R02294; MetaNetX MNXR103048

18. Nicotinamide Ribotide (NMN) Synthetase (NMNS), EC 2.4.2.12
   proton + Nicotinamide + 5-Phospho-alpha-D-ribose 1-diphosphate -> NMN + Diphosphate  (cytoplasm)
   Genes: Klebsiella_sp_M5al__.RAST.CDS.5180
   Rhea 16152; KEGG R01271; MetaNetX MNXR101911

19. nicotinamidase (NNAM), EC 3.5.1.19
   Water + Nicotinamide -> Nicotinate + Ammonium  (cytoplasm)
   Genes: Klebsiella_sp_M5al__.RAST.CDS.2269
   MetaNetX MNXR83458

Genes: Klebsiella_sp_M5al__.RAST.CDS.4278, Klebsiella_sp_M5al__.RAST.CDS.4313, Klebsiella_sp_M5al__.RAST.CDS.2299, Klebsiella_sp_M5al__.RAST.CDS.1930, Klebsiella_sp_M5al__.RAST.CDS.804, Klebsiella_sp_M5al__.RAST.CDS.5180, Klebsiella_sp_M5al__.RAST.CDS.2269, Klebsiella_sp_M5al__.RAST.CDS.1578, Klebsiella_sp_M5al__.RAST.CDS.4598, Klebsiella_sp_M5al__.RAST.CDS.940, Klebsiella_sp_M5al__.RAST.CDS.2243, Klebsiella_sp_M5al__.RAST.CDS.799, Klebsiella_sp_M5al__.RAST.CDS.1342, Klebsiella_sp_M5al__.RAST.CDS.189, Klebsiella_sp_M5al__.RAST.CDS.1670, Klebsiella_sp_M5al__.RAST.CDS.170, Klebsiella_sp_M5al__.RAST.CDS.3243, Klebsiella_sp_M5al__.RAST.CDS.3242